One subsystem of Generated from BioCyc Pathway/Genome Database (djinnome/ypes214092cyc), a genome-scale metabolic model of an organism or community that the file does not name: 4 reactions and 2 genes.

- 5,10-methylenetetrahydrofolate + NAD+ => 5,10-methenyltetrahydrofolate + NADH in the CCO-CYTOSOL. 1.5.1.15-RXN, no gene assigned.
- 5,10-methylenetetrahydrofolate + 2 a reduced ferredoxin [iron-sulfur] cluster + 2 H+ => 5-methyl-tetrahydrofolate + 2 an oxidized ferredoxin [iron-sulfur] cluster in the CCO-CYTOSOL. 5,10-methylenetetrahydrofolate reductase (EC 1.5.7.1), encoded by YPO0287.
- H+ + dimethyl sulfide + 5-methyl-tetrahydrofolate => tetrahydrofolate + trimethyl sulfonium in the CCO-CYTOSOL. 2.1.1.19-RXN, no gene assigned.
- H2O + 10-formyl-tetrahydrofolate => H+ + tetrahydrofolate + formate in the CCO-CYTOSOL. 10-Formyltetrahydrofolate amidohydrolase (EC 3.5.1.10), encoded by YPO2171.

Genes: YPO0287, YPO2171

Subsystem: folate transformations I